2702.172 (emmamglass/Gardnerella_Pangenome): Alanine, aspartate and glutamate metabolism
Organism: Gardnerella vaginalis
9 reactions and 13 genes.
The model file names no subsystems; reactions are grouped by the subsystem or pathway that their identifiers have in BiGG, VMH, KEGG or MetaCyc, so a group may be only a fragment of its pathway.
Gene identifiers with a prefix, such as gvg:HMPREF0421_20588, appear to be sequence matches in KEGG and can belong to other species.

reaction | equation | compartment | EC | gene rule | PMID
rxn27717_c: ARGSS | Citrulline + ATP + L-Aspartate => PPi + AMP + 2 H+ + L-Argininosuccinate | cytosol | 6.3.4.5 | gvg:HMPREF0421_20588 | -
rxn27716_c: 2-(Nomega-L-arginino)succinate arginine-lyase (fumarate-forming) | L-Argininosuccinate <=> L-Arginine + Fumarate | cytosol | 4.3.2.1 | gvh:HMPREF9231_0962 | -
rxn19836_c: Glutamate-Ammonia Ligase | ATP + NH3 + L-Glutamate => ADP + Phosphate + L-Glutamine + H+ | cytosol | 6.3.1.2 | gvg:HMPREF0421_20521 or gvg:HMPREF0421_20432 | -
rxn30680_c: GLUN | H2O + L-Glutamine => NH3 + L-Glutamate | cytosol | 3.5.1.2, 3.5.1.38, 6.3.5.4 | gvg:HMPREF0421_20757 or haxi:HAALTHF_04080n or gvh:HMPREF9231_0806 | -
rxn38029_c: ALT | 2-Oxoglutarate + L-Alanine <=> Pyruvate + L-Glutamate | cytosol | 2.6.1.2 | gvg:HMPREF0421_20798 or gvh:HMPREF9231_0108 | -
rxn32371_c: Glucosamine--Fructose-6-Phosphate Aminotransferase (Isomerizing) | L-Glutamine + D-fructose-6-phosphate <=> L-Glutamate + D-Glucosamine phosphate | cytosol | 2.6.1.16 | gvg:HMPREF0421_20924 | -
rxn27889_c: GOGAT | NADP + 2 L-Glutamate <=> NADPH + 2-Oxoglutarate + L-Glutamine + H+ | cytosol | 1.4.1.13 | pho:PH0876 or dps:DP0632 | -
rxn27887_c: Glutamate Dehydrogenase 2 | H2O + NADP + L-Glutamate <=> NADPH + NH3 + 2-Oxoglutarate + H+ | cytosol | 1.4.1.3, 1.4.1.4 | pho:PH0876 or dps:DP0632 | -
rxn30355_c: 2-oxoglutarate-glutamate aminotransferase | 2-Oxoglutarate + L-Aspartate <=> L-Glutamate + Oxaloacetate | cytosol | 2.6.1.1 | gvh:HMPREF9231_1230 | -

Genes: gvg:HMPREF0421_20521, gvg:HMPREF0421_20432, gvg:HMPREF0421_20798, gvh:HMPREF9231_0108, gvg:HMPREF0421_20757, haxi:HAALTHF_04080n, gvh:HMPREF9231_0806, gvh:HMPREF9231_0962, gvg:HMPREF0421_20924, pho:PH0876, dps:DP0632, gvg:HMPREF0421_20588, gvh:HMPREF9231_1230